P3_C11 (Mvgnu/glyclact): Aromatic Compounds Degradation, B Ketoadipate pathway
Organism: an organism or community that the file does not name
8 reactions and 4 genes.
The model file names no subsystems; reactions are grouped by the subsystem or pathway that their identifiers have in BiGG, VMH, KEGG or MetaCyc, so a group may be only a fragment of its pathway.

1. Coniferyl alcohol dehydrogenase (COALCDH)
   Coniferol + NAD+ -> Coniferyl aldehyde + H+ + NADH  (cytosol)
   Genes: FEBAMMCA_00857
   MetaNetX MNXR96812

2. Coniferyl aldehyde dehydrogenase (COALDDH), EC 1.2.1.68
   Coniferyl aldehyde + H2O + NAD+ -> Ferulate + 2 H+ + NADH  (cytosol)
   Genes: FEBAMMCA_01962
   Rhea 23968, 23969; KEGG R05700; MetaNetX MNXR96813

3. 3-oxoadipate enol-lactone hydrolase (OXOAEL), EC 3.1.1.24
   5-Oxo-4,5-dihydrofuran-2-acetate + H2O -> 3-Oxoadipate + H+  (cytosol)
   Genes: FEBAMMCA_02689
   Rhea 10184, 10185; KEGG R02991; MetaNetX MNXR102247

4. 3-oxoadipate CoA-transferase (3OADPCOAT), EC 2.8.3.6
   3-Oxoadipate + Succinyl-CoA -> 3-Oxoadipyl-CoA + Succinate  (cytosol)
   Rhea 12048, 12049; KEGG R02990; MetaNetX MNXR94940

5. VanillinNAD oxidoreductase (VNDH), EC 1.2.1.67
   H2O + NAD+ + Vanillin -> 2 H+ + NADH + Vanillate  (cytosol)
   Rhea 13309, 13310; KEGG R05699; MetaNetX MNXR105208

6. Vanillateoxygen oxidoreductase  demethylating (VNTDM), EC 1.14.13.82
   H+ + NADH + O2 + Vanillate -> 3,4-Dihydroxybenzoate + Formaldehyde + H2O + NAD+  (cytosol)
   Genes: FEBAMMCA_00224
   Rhea 13021, 13022; KEGG R05274; MetaNetX MNXR105212

7. Protocatechuate 3 4 dioxygenase (PCADYOX), EC 1.13.11.3
   3,4-Dihydroxybenzoate + O2 -> Cis,cis-Butadiene-1,2,4-tricarboxylate + 2 H+  (cytosol)
   Rhea 10084, 10085; KEGG R01631; MetaNetX MNXR102399

8. 3 carboxy cis cis muconate cycloisomerase (MUCCY_kt), EC 5.5.1.2
   Cis,cis-Butadiene-1,2,4-tricarboxylate + H+ -> 4-Carboxymuconolactone  (cytosol)
   Rhea 23656, 23657; KEGG R03307; MetaNetX MNXR101765

Genes: FEBAMMCA_00857, FEBAMMCA_01962, FEBAMMCA_02689, FEBAMMCA_00224